# beta-Alanine metabolism - Micromonospora sp. FIMYZ51
KEGG pathway micf00410
Organism: Micromonospora sp. FIMYZ51 (Prokaryotes > Bacteria > Actinomycetota > Micromonospora)
The steps and any description are KEGG's general ones. This genome's genes are matched to them by orthology.
Only part of this genome's gene assignments is listed here.
Class: Metabolism > Metabolism of other amino acids

[Reactions]
beta-Alanine <=> 3-Oxopropanoate. beta-Alanine + 2-Oxoglutarate <=> 3-Oxopropanoate + L-Glutamate (R00908, EC 2.6.1.19). Catalysed by 4-aminobutyrate aminotransferase / (S)-3-amino-2-methylpropionate transaminase / 5-aminovalerate transaminase: gabT (QQG74_05065).
beta-Alanine => Pantothenate. ATP + (R)-Pantoate + beta-Alanine <=> AMP + Diphosphate + Pantothenate (R02473, EC 6.3.2.1). Catalysed by pantoate--beta-alanine ligase: panC (QQG74_29725).
3-Aminopropanal => beta-Alanine. 3-Aminopropanal + NAD+ + H2O <=> beta-Alanine + NADH + H+ (R00904, EC 1.2.1.3). Catalysed by aldehyde dehydrogenase (NAD+): QQG74_04265.
4-Aminobutyraldehyde => 4-Aminobutanoate. 4-Aminobutyraldehyde + NAD+ + H2O <=> 4-Aminobutanoate + NADH + H+ (R02549, EC 1.2.1.3). Catalysed by aldehyde dehydrogenase (NAD+): QQG74_04265.
